GCF_900478325.1 (allons42/eBiota): Nucleotide Salvage Pathway
Organism: an organism or community that the file does not name
119 reactions and 46 genes.
The model file names no subsystems; reactions are grouped by the subsystem or pathway that their identifiers have in BiGG, VMH, KEGG or MetaCyc, so a group may be only a fragment of its pathway.

reaction | equation | compartment | EC | gene rule | PMID
23PDE2pp: 2',3'-cyclic-nucleotide phosphodiesterase (UMP) (periplasm) | 2',3'-Cyclic UMP + H2O → 3'-UMP + H+ | periplasm | 3.1.4.16 | WP_105905502.1 | -
3NTD2pp: 3'-nucleotidase (UMP) (periplasm) | 3'-UMP + H2O → Phosphate + Uridine | periplasm | 3.1.3.6 | WP_105905502.1 | -
23PDE4pp: 2',3'-cyclic-nucleotide phosphodiesterase (CMP) (periplasm) | 2',3'-Cyclic CMP + H2O → 3'-cmp + H+ | periplasm | 3.1.4.16 | WP_105905502.1 | -
3NTD4pp: 3'-nucleotidase (CMP) (periplasm) | 3'-cmp + H2O → Cytidine + Phosphate | periplasm | 3.1.3.6 | WP_105905502.1 | -
23PDE7pp: 2',3'-cyclic-nucleotide phosphodiesterase (AMP) (periplasm) | 2',3'-Cyclic AMP + H2O → 3'-AMP + H+ | periplasm | 3.1.4.16 | WP_105905502.1 | -
3NTD7pp: 3'-nucleotidase (AMP) (periplasm) | 3'-AMP + H2O → Adenosine + Phosphate | periplasm | 3.1.3.6 | WP_105905502.1 | -
23PDE9pp: 2',3'-cyclic-nucleotide phosphodiesterase (GMP) (periplasm) | 2',3'-Cyclic GMP + H2O → 3'-GMP + H+ | periplasm | 3.1.4.16 | WP_105905502.1 | -
3NTD9pp: 3'-nucleotidase (GMP) (periplasm) | 3'-GMP + H2O → Guanosine + Phosphate | periplasm | 3.1.3.6 | WP_105905502.1 | -
ADK1: Adenylate kinase | AMP + ATP ⇌ 2 ADP | cytosol | 2.7.4.3 | WP_005649108.1 | -
ADK3: Adentylate kinase (GTP) | AMP + GTP ⇌ ADP + GDP | cytosol | 2.7.4.4 | WP_005649108.1 | -
ADNCYC: Adenylate cyclase | ATP → CAMP + Diphosphate | cytosol | 4.6.1.1 | - | -
PDE1: 3',5'-cyclic-nucleotide phosphodiesterase | CAMP + H2O → AMP + H+ | cytosol | 3.1.4.53 | WP_042593332.1 | -
AP4AS: Ap4A synthetase | 2 ATP + H+ → P1,P4-Bis(5'-adenosyl) tetraphosphate + Diphosphate | cytosol | 2.7.7 | WP_042611595.1 | -
AP4AH: Ap4A hydrolase | P1,P4-Bis(5'-adenosyl) tetraphosphate + H2O → 2 ADP + 2 H+ | cytosol | 3.6.1.41 | WP_105905497.1 | -
ATPHs: ATP amine hydrolysis (spontaneous) | ATP + H+ + H2O → ITP + Ammonium | cytosol | 3.5.4.18 | none (spontaneous) | -
ADK4: Adentylate kinase (ITP) | AMP + ITP ⇌ ADP + IDP | cytosol | - | WP_005649108.1 | -
NTP10: Nucleoside-triphosphatase (ITP) | H2O + ITP → H+ + IDP + Phosphate | cytosol | 3.6.1.5 | WP_011961858.1 | -
NTPP9: Nucleoside triphosphate pyrophosphorylase (itp) | H2O + ITP → H+ + IMP + Diphosphate | cytosol | 3.6.1.8 | WP_005668864.1 | -
NTD11: 5'-nucleotidase (IMP) | H2O + IMP → Inosine + Phosphate | cytosol | 3.1.3.5 | WP_011272178.1 | -
PUNP5: Purine-nucleoside phosphorylase (Inosine) | Inosine + Phosphate ⇌ Hypoxanthine + Alpha-D-Ribose 1-phosphate | cytosol | 2.4.2.15 | WP_005651974.1 | -
HXPRT: Hypoxanthine phosphoribosyltransferase (Hypoxanthine) | Hypoxanthine + 5-Phospho-alpha-D-ribose 1-diphosphate → IMP + Diphosphate | cytosol | 2.4.2.8 | WP_005650775.1 or WP_105905385.1 | -
PUNP6: Purine-nucleoside phosphorylase (Deoxyinosine) | Deoxyinosine + Phosphate ⇌ 2-Deoxy-D-ribose 1-phosphate + Hypoxanthine | cytosol | 2.4.2.4 | WP_005651974.1 | -
DURIPP: Deoxyuridine phosphorylase | Deoxyuridine + Phosphate ⇌ 2-Deoxy-D-ribose 1-phosphate + Uracil | cytosol | 2.4.2.4 | WP_005651974.1 | -
PUNP2: Purine-nucleoside phosphorylase (Deoxyadenosine) | Deoxyadenosine + Phosphate ⇌ 2-Deoxy-D-ribose 1-phosphate + Adenine | cytosol | 2.4.2.1 | WP_005651974.1 | -
PUNP4: Purine-nucleoside phosphorylase (Deoxyguanosine) | Deoxyguanosine + Phosphate ⇌ 2-Deoxy-D-ribose 1-phosphate + Guanine | cytosol | 2.4.2.4 | WP_005651974.1 | -
GUAPRT: Guanine phosphoribosyltransferase | Guanine + 5-Phospho-alpha-D-ribose 1-diphosphate → GMP + Diphosphate | cytosol | 2.4.2.8 | WP_005650775.1 or WP_105905385.1 | -
GK1: Guanylate kinase (GMP:ATP) | ATP + GMP ⇌ ADP + GDP | cytosol | 2.7.4.8 | WP_005649899.1 | -
NTD9: 5'-nucleotidase (GMP) | GMP + H2O → Guanosine + Phosphate | cytosol | 3.1.3.5 | WP_005653867.1 or WP_011272178.1 | -
PUNP3: Purine-nucleoside phosphorylase (Guanosine) | Guanosine + Phosphate ⇌ Guanine + Alpha-D-Ribose 1-phosphate | cytosol | 2.4.2.15 | WP_005651974.1 | -
PUNP1: Purine-nucleoside phosphorylase (Adenosine) | Adenosine + Phosphate ⇌ Adenine + Alpha-D-Ribose 1-phosphate | cytosol | 2.4.2.1 | WP_005651974.1 | -
ADPT: Adenine phosphoribosyltransferase | Adenine + 5-Phospho-alpha-D-ribose 1-diphosphate → AMP + Diphosphate | cytosol | 2.4.2.8 | WP_005650156.1 | -
PUNP7: Purine-nucleoside phosphorylase (Xanthosine) | Phosphate + Xanthosine ⇌ Alpha-D-Ribose 1-phosphate + Xanthine | cytosol | 2.4.2.1 | WP_005651974.1 | -
PYNP2r: Pyrimidine-nucleoside phosphorylase (uracil) | Phosphate + Uridine ⇌ Alpha-D-Ribose 1-phosphate + Uracil | cytosol | 2.4.2.3 | WP_042594226.1 | -
UPPRT: Uracil phosphoribosyltransferase | 5-Phospho-alpha-D-ribose 1-diphosphate + Uracil → Diphosphate + UMP | cytosol | 2.4.2.9 | WP_005626142.1 or WP_042594257.1 | -
NTD2: 5'-nucleotidase (UMP) | H2O + UMP → Phosphate + Uridine | cytosol | 3.1.3.5 | WP_005653867.1 or WP_011272178.1 | -
URIK2: Uridine kinase (GTP:Uridine) | GTP + Uridine → GDP + H+ + UMP | cytosol | 2.7.1.48 | WP_005654445.1 | -
UMPK: UMP kinase | ATP + UMP ⇌ ADP + UDP | cytosol | 2.7.4.4 | WP_005651708.1 or WP_042594263.1 | -
XPPT: Xanthine phosphoribosyltransferase | 5-Phospho-alpha-D-ribose 1-diphosphate + Xanthine → Diphosphate + Xanthosine 5'-phosphate | cytosol | 2.4.2.8 | WP_005650775.1 | -
NTD10: 5'-nucleotidase (XMP) | H2O + Xanthosine 5'-phosphate → Phosphate + Xanthosine | cytosol | 3.1.3.5 | WP_005653867.1 or WP_011272178.1 | -
CSND: Cytosine deaminase | Cytosine + H+ + H2O → Ammonium + Uracil | cytosol | 3.5.4.1 | WP_005648312.1 or WP_005663639.1 | -
CYTK1: Cytidylate kinase (CMP) | ATP + CMP ⇌ ADP + CDP | cytosol | 2.7.4.25 | WP_042594263.1 | -
NDPK3: Nucleoside-diphosphate kinase (ATP:CDP) | ATP + CDP ⇌ ADP + CTP | cytosol | 2.7.4.6 | WP_005649108.1 or WP_005670218.1 | -
NTP5: Nucleoside-triphosphatase (CTP) | CTP + H2O → CDP + H+ + Phosphate | cytosol | 3.6.1.5 | WP_011961858.1 | -
RNDR3: Ribonucleoside-diphosphate reductase (CDP) | CDP + Reduced thioredoxin → DCDP + H2O + Oxidized thioredoxin | cytosol | 1.17.4.1 | WP_005689970.1 or (WP_005659686.1 and WP_005659688.1) or (WP_005659686.1 and WP_005659688.1 and WP_005689970.1) or (WP_005659686.1 and WP_005659688.1 and WP_011272414.1) | -
CYTK2: Cytidylate kinase (dCMP) | ATP + DCMP ⇌ ADP + DCDP | cytosol | 2.7.4.25 | WP_042594263.1 | -
NDPK7: Nucleoside-diphosphate kinase (ATP:dCDP) | ATP + DCDP ⇌ ADP + DCTP | cytosol | 2.7.4.6 | WP_005649108.1 or WP_005670218.1 | -
DCTPD: DCTP deaminase | DCTP + H+ + H2O → DUTP + Ammonium | cytosol | 3.5.4.13 | WP_005649599.1 | -
DUTPDP: DUTP diphosphatase | DUTP + H2O → DUMP + H+ + Diphosphate | cytosol | 3.6.1.23 | WP_005631431.1 | -
NTD1: 5'-nucleotidase (dUMP) | DUMP + H2O → Deoxyuridine + Phosphate | cytosol | 3.1.3.89 | WP_005653867.1 or WP_011272178.1 | -
DURIK1: Deoxyuridine kinase (ATP:Deoxyuridine) | ATP + Deoxyuridine → ADP + DUMP + H+ | cytosol | 2.7.1.21 | WP_005651950.1 | -
TMDS: Thymidylate synthase | DUMP + 5,10-Methylenetetrahydrofolate → 7,8-Dihydrofolate + DTMP | cytosol | 2.1.1.45 | WP_005648113.1 | -
DTMPK: DTMP kinase | ATP + DTMP ⇌ ADP + DTDP | cytosol | 2.7.4.9 | WP_050948790.1 | -
NDPK4: Nucleoside-diphosphate kinase (ATP:dTDP) | ATP + DTDP ⇌ ADP + DTTP | cytosol | 2.7.4.6 | WP_005649108.1 or WP_005670218.1 | -
NTPP7: Nucleoside triphosphate pyrophosphorylase (dttp) | DTTP + H2O → DTMP + H+ + Diphosphate | cytosol | 3.6.1.19 | WP_011272068.1 | -
NTD5: 5'-nucleotidase (dTMP) | DTMP + H2O → Phosphate + Thymidine | cytosol | 3.1.3.89 | WP_005653867.1 or WP_011272178.1 | -
TMDK1: Thymidine kinase (ATP:thymidine) | ATP + Thymidine → ADP + DTMP + H+ | cytosol | 2.7.1.21 | WP_005651950.1 | -
URIDK2r: Uridylate kinase (dUMP) | ATP + DUMP ⇌ ADP + DUDP | cytosol | 2.7.4.9 | WP_005651708.1 | -
NDPK6: Nucleoside-diphosphate kinase (ATP:dUDP) | ATP + DUDP ⇌ ADP + DUTP | cytosol | 2.7.4.6 | WP_005649108.1 or WP_005670218.1 | -
NTPP3: Nucleoside triphosphate pyrophosphorylase (dctp) | DCTP + H2O → DCMP + H+ + Diphosphate | cytosol | 3.6.1.65 | WP_011272068.1 | -
NTD3: 5'-nucleotidase (dCMP) | DCMP + H2O → Deoxycytidine + Phosphate | cytosol | 3.1.3.89 | WP_005653867.1 or WP_011272178.1 | -
DCYTD: Deoxycytidine deaminase | Deoxycytidine + H+ + H2O → Deoxyuridine + Ammonium | cytosol | 3.5.4.5 | WP_042594047.1 | -
RNDR3b: Ribonucleoside-diphosphate reductase (CDP) (glutaredoxin) | CDP + Glutaredoxin (reduced) → DCDP + Glutaredoxin (oxidized) + H2O | cytosol | - | WP_005628952.1 or WP_005649562.1 or WP_005653629.1 | -
NTPP4: Nucleoside triphosphate pyrophosphorylase (ctp) | CTP + H2O → CMP + H+ + Diphosphate | cytosol | 3.6.1.8 | WP_011272068.1 | -
RNTR3: Ribonucleoside triphosphate reductase  CTP | CTP + Reduced thioredoxin → DCTP + H2O + Oxidized thioredoxin | cytosol | 1.17.4.2 | WP_042593635.1 | -
RNTR3c: Ribonucleoside-triphosphate reductase (CTP) (flavodoxin) | CTP + Flavodoxin (reduced) - obsolete → DCTP + H2O + Flavodoxin (oxidized) - obsolete | cytosol | - | WP_042593635.1 or (WP_005648709.1 and WP_042593635.1) or (WP_005667477.1 and WP_042593635.1) or (WP_005648709.1 and WP_005667477.1 and WP_042593635.1) | -
RNTR3c2: Ribonucleoside-triphosphate reductase (CTP) (flavodoxin) | CTP + 2 Flavodoxin reduced + 2 H+ → DCTP + 2 Flavodoxin semi oxidized + H2O | cytosol | - | WP_042593635.1 or (WP_005648709.1 and WP_042593635.1) or (WP_005667477.1 and WP_042593635.1) or (WP_005648709.1 and WP_005667477.1 and WP_042593635.1) | -
GTPHs: GTP amine hydrolysis (spontaneous) | GTP + H+ + H2O → Ammonium + XTP | cytosol | - | none (spontaneous) | -
NTPP11: Nucleoside triphosphate pyrophosphorylase (xtp) | H2O + XTP → H+ + Diphosphate + Xanthosine 5'-phosphate | cytosol | 3.6.1.66 | WP_005668864.1 | -
MSAR: Malonic semialdehyde reductase | H+ + Malonate semialdehyde + Nicotinamide adenine dinucleotide phosphate - reduced → 3-Hydroxypropanoate + Nicotinamide adenine dinucleotide phosphate | cytosol | 1.1.1.298 | WP_042593409.1 | -
NDPK1: Nucleoside-diphosphate kinase (ATP:GDP) | ATP + GDP ⇌ ADP + GTP | cytosol | 2.7.4.6 | WP_005649108.1 or WP_005670218.1 | -
NDPK2: Nucleoside-diphosphate kinase (ATP:UDP) | ATP + UDP ⇌ ADP + UTP | cytosol | 2.7.4.6 | WP_005649108.1 or WP_005670218.1 | -
NTPP8: Nucleoside triphosphate pyrophosphorylase (utp) | H2O + UTP → H+ + Diphosphate + UMP | cytosol | 3.6.1.8 | WP_011272068.1 | -
RNTR4: Ribonucleoside triphosphate reductase  UTP | Reduced thioredoxin + UTP → DUTP + H2O + Oxidized thioredoxin | cytosol | 1.17.4.2 | WP_042593635.1 | -
RNTR4c: Ribonucleoside-triphosphate reductase (UTP) (flavodoxin) | UTP + Flavodoxin (reduced) - obsolete → DUTP + H2O + Flavodoxin (oxidized) - obsolete | cytosol | - | WP_042593635.1 or (WP_005648709.1 and WP_042593635.1) or (WP_005667477.1 and WP_042593635.1) or (WP_005648709.1 and WP_005667477.1 and WP_042593635.1) | -
RNTR4c2: Ribonucleoside-triphosphate reductase (UTP) (flavodoxin) | 2 Flavodoxin reduced + 2 H+ + UTP → DUTP + 2 Flavodoxin semi oxidized + H2O | cytosol | - | WP_042593635.1 or (WP_005648709.1 and WP_042593635.1) or (WP_005667477.1 and WP_042593635.1) or (WP_005648709.1 and WP_005667477.1 and WP_042593635.1) | -
NNATr: Nicotinate-nucleotide adenylyltransferase | ATP + H+ + Nicotinate D-ribonucleotide ⇌ Deamino-NAD+ + Diphosphate | cytosol | 2.7.7.18 | - | -
NTD10pp: 5'-nucleotidase (XMP) | H2O + Xanthosine 5'-phosphate → Phosphate + Xanthosine | periplasm | 3.1.3.5 | WP_005652021.1 | -
NTD11pp: 5'-nucleotidase (IMP) | H2O + IMP → Inosine + Phosphate | periplasm | 3.1.3.5 | WP_005652021.1 | -
NTD12pp: 5'-nucleotidase (dIMP) (periplasm) | DIMP + H2O → Deoxyinosine + Phosphate | periplasm | - | WP_005652021.1 | -
NTD1pp: 5'-nucleotidase (dUMP) | DUMP + H2O → Deoxyuridine + Phosphate | periplasm | 3.1.3.89 | WP_005652021.1 | -
NTD3pp: 5'-nucleotidase (dCMP) | DCMP + H2O → Deoxycytidine + Phosphate | periplasm | 3.1.3.89 | WP_005652021.1 | -
NTD4: 5'-nucleotidase (CMP) | CMP + H2O → Cytidine + Phosphate | cytosol | 3.1.3.91 | WP_005653867.1 or WP_011272178.1 | -
CYTD: Cytidine deaminase | Cytidine + H+ + H2O → Ammonium + Uridine | cytosol | 3.5.4.5 | WP_042594047.1 | -
CYTDK2: Cytidine kinase (GTP) | Cytidine + GTP → CMP + GDP + H+ | cytosol | 2.7.1.48 | WP_005654445.1 | -
NTD4pp: 5'-nucleotidase (CMP) | CMP + H2O → Cytidine + Phosphate | periplasm | 3.1.3.91 | WP_005652021.1 | -
NTD5pp: 5'-nucleotidase (dTMP) | DTMP + H2O → Phosphate + Thymidine | periplasm | 3.1.3.89 | WP_005652021.1 | -
NTD6pp: 5'-nucleotidase (dAMP) | DAMP + H2O → Deoxyadenosine + Phosphate | periplasm | 3.1.3.89 | WP_005652021.1 | -
NTD7: 5'-nucleotidase (AMP) | AMP + H2O → Adenosine + Phosphate | cytosol | 3.1.3.5 | WP_005653867.1 or WP_011272178.1 | -
ADNK1: Adenosine kinase | Adenosine + ATP → ADP + AMP + H+ | cytosol | 2.7.1.74 | WP_005649108.1 | -
NTD7pp: 5'-nucleotidase (AMP) | AMP + H2O → Adenosine + Phosphate | periplasm | 3.1.3.5 | WP_005652021.1 | -
NTD8pp: 5'-nucleotidase (dGMP) | DGMP + H2O → Deoxyguanosine + Phosphate | periplasm | 3.1.3.89 | WP_005652021.1 | -
NTD9pp: 5'-nucleotidase (GMP) | GMP + H2O → Guanosine + Phosphate | periplasm | 3.1.3.5 | WP_005652021.1 | -
NTP3: Nucleoside-triphosphatase (GTP) | GTP + H2O → GDP + H+ + Phosphate | cytosol | 3.6.5.6 | WP_011961858.1 | -
NTPP2: Nucleoside triphosphate pyrophosphorylase (gtp) | GTP + H2O → GMP + H+ + Diphosphate | cytosol | 3.6.1.8 | WP_010869085.1 or WP_011272068.1 | -
NTPP6: Nucleoside triphosphate pyrophosphorylase (atp) | ATP + H2O → AMP + H+ + Diphosphate | cytosol | 3.6.1.8 | WP_011272068.1 | -
RNDR1: Ribonucleoside-diphosphate reductase (ADP) | ADP + Reduced thioredoxin → DADP + H2O + Oxidized thioredoxin | cytosol | 1.17.4.1 | WP_005689970.1 or (WP_005659686.1 and WP_005659688.1) or (WP_005659686.1 and WP_005659688.1 and WP_005689970.1) or (WP_005659686.1 and WP_005659688.1 and WP_011272414.1) | -
DADK: Deoxyadenylate kinase | ATP + DAMP ⇌ ADP + DADP | cytosol | 2.7.4.3 | WP_005649108.1 or WP_105905361.1 | -
NDPK8: Nucleoside-diphosphate kinase (ATP:dADP) | ATP + DADP ⇌ ADP + DATP | cytosol | 2.7.4.6 | WP_005649108.1 or WP_005670218.1 | -
DATPHs: DATP amine hydrolysis (spontaneous) | DATP + H+ + H2O → DITP + Ammonium | cytosol | - | none (spontaneous) | -
NTPP10: Nucleoside triphosphate pyrophosphorylase (ditp) | DITP + H2O → DIMP + H+ + Diphosphate | cytosol | 3.6.1.66 | WP_005668864.1 | -
NTD12: 5'-nucleotidase (dIMP) | DIMP + H2O → Deoxyinosine + Phosphate | cytosol | - | WP_011272178.1 | -
NTPP5: Nucleoside triphosphate pyrophosphorylase (datp) | DATP + H2O → DAMP + H+ + Diphosphate | cytosol | 3.6.1.19 | WP_011271985.1 or WP_011272068.1 | -
NTD6: 5'-nucleotidase (dAMP) | DAMP + H2O → Deoxyadenosine + Phosphate | cytosol | 3.1.3.89 | WP_005653867.1 or WP_011272178.1 | -
RNDR1b: Ribonucleoside-diphosphate reductase (ADP) (glutaredoxin) | ADP + Glutaredoxin (reduced) → DADP + Glutaredoxin (oxidized) + H2O | cytosol | - | WP_005628952.1 or WP_005649562.1 or WP_005653629.1 | -
RNDR2: Ribonucleoside-diphosphate reductase (GDP) | GDP + Reduced thioredoxin → DGDP + H2O + Oxidized thioredoxin | cytosol | 1.17.4.1 | WP_005689970.1 or (WP_005659686.1 and WP_005659688.1) or (WP_005659686.1 and WP_005659688.1 and WP_005689970.1) or (WP_005659686.1 and WP_005659688.1 and WP_011272414.1) | -
DGK1: Deoxyguanylate kinase (dGMP:ATP) | ATP + DGMP ⇌ ADP + DGDP | cytosol | 2.7.4.8 | WP_005649899.1 | -
NDPK5: Nucleoside-diphosphate kinase (ATP:dGDP) | ATP + DGDP ⇌ ADP + DGTP | cytosol | 2.7.4.6 | WP_005649108.1 or WP_005670218.1 | -
NTPP1: Nucleoside triphosphate pyrophosphorylase (dgtp) | DGTP + H2O → DGMP + H+ + Diphosphate | cytosol | 3.6.1.19 | WP_010869085.1 or WP_011272068.1 | -
NTD8: 5'-nucleotidase (dGMP) | DGMP + H2O → Deoxyguanosine + Phosphate | cytosol | 3.1.3.89 | WP_005653867.1 or WP_011272178.1 | -
NTPTP1: Nucleoside triphosphate tripolyhydrolase | DGTP + H2O → Deoxyguanosine + Inorganic triphosphate | cytosol | 3.1.5.1 | WP_162836934.1 | -
RNDR2b: Ribonucleoside-diphosphate reductase (GDP) (glutaredoxin) | GDP + Glutaredoxin (reduced) → DGDP + Glutaredoxin (oxidized) + H2O | cytosol | - | WP_005628952.1 or WP_005649562.1 or WP_005653629.1 | -
RNDR4: Ribonucleoside-diphosphate reductase (UDP) | Reduced thioredoxin + UDP → DUDP + H2O + Oxidized thioredoxin | cytosol | 1.17.4.1 | WP_005689970.1 or (WP_005659686.1 and WP_005659688.1) or (WP_005659686.1 and WP_005659688.1 and WP_005689970.1) or (WP_005659686.1 and WP_005659688.1 and WP_011272414.1) | -
RNDR4b: Ribonucleoside-diphosphate reductase (UDP) (glutaredoxin) | Glutaredoxin (reduced) + UDP → DUDP + Glutaredoxin (oxidized) + H2O | cytosol | - | WP_005628952.1 or WP_005649562.1 or WP_005653629.1 | -
RNTR1: Ribonucleoside triphosphate reductase  ATP | ATP + Reduced thioredoxin → DATP + H2O + Oxidized thioredoxin | cytosol | 1.17.4.2 | WP_042593635.1 | -
RNTR1c: Ribonucleoside-triphosphate reductase (ATP) (flavodoxin) | ATP + Flavodoxin (reduced) - obsolete → DATP + H2O + Flavodoxin (oxidized) - obsolete | cytosol | - | WP_042593635.1 or (WP_005648709.1 and WP_042593635.1) or (WP_005667477.1 and WP_042593635.1) or (WP_005648709.1 and WP_005667477.1 and WP_042593635.1) | -
RNTR1c2: Ribonucleoside-triphosphate reductase (ATP) (flavodoxin) | ATP + 2 Flavodoxin reduced + 2 H+ → DATP + 2 Flavodoxin semi oxidized + H2O | cytosol | - | WP_042593635.1 or (WP_005648709.1 and WP_042593635.1) or (WP_005667477.1 and WP_042593635.1) or (WP_005648709.1 and WP_005667477.1 and WP_042593635.1) | -
RNTR2: Ribonucleoside triphosphate reductase  GTP | GTP + Reduced thioredoxin → DGTP + H2O + Oxidized thioredoxin | cytosol | 1.17.4.2 | WP_042593635.1 | -
RNTR2c: Ribonucleoside-triphosphate reductase (GTP) (flavodoxin) | GTP + Flavodoxin (reduced) - obsolete → DGTP + H2O + Flavodoxin (oxidized) - obsolete | cytosol | - | WP_042593635.1 or (WP_005648709.1 and WP_042593635.1) or (WP_005667477.1 and WP_042593635.1) or (WP_005648709.1 and WP_005667477.1 and WP_042593635.1) | -
RNTR2c2: Ribonucleoside-triphosphate reductase (GTP) (flavodoxin) | 2 Flavodoxin reduced + GTP + 2 H+ → DGTP + 2 Flavodoxin semi oxidized + H2O | cytosol | - | WP_042593635.1 or (WP_005648709.1 and WP_042593635.1) or (WP_005667477.1 and WP_042593635.1) or (WP_005648709.1 and WP_005667477.1 and WP_042593635.1) | -